SRR9220772.asm1 (Gibbons-Lab/2021_microbiome_course_data): Anaplerotic Reactions
Organism: an organism or community that the file does not name
3 reactions and 4 genes.
The model file names no subsystems; reactions are grouped by the subsystem or pathway that their identifiers have in BiGG, VMH, KEGG or MetaCyc, so a group may be only a fragment of its pathway.

reaction | equation | compartment | EC | gene rule | PMID
Inorganic diphosphatase | H2O + Diphosphate -> H+ + 2 Phosphate | cytosol | 3.6.1.1 | k141_10_93 or k141_18_150 or k141_18_338 | -
Inorganic triphosphatase | H2O + Inorganic triphosphate -> H+ + Phosphate + Diphosphate | cytosol | 3.6.1.25 | k141_18_338 | -
Phosphoenolpyruvate carboxylase | CO2 + H2O + Phosphoenolpyruvate -> H+ + Oxaloacetate + Phosphate | cytosol | 4.1.1.31 | k141_7_22 | -

Genes: k141_10_93, k141_18_150, k141_18_338, k141_7_22